Pyrimidine metabolism in Saccharomyces cerevisiae S288C
Subsystem of Saccharomyces cerevisiae S288C_GCF_000146045.2.faa (wupeng1998/PEAR), a genome-scale metabolic model of Saccharomyces cerevisiae S288C. It holds 3 reactions and 2 genes.
The model file names no subsystems; reactions are grouped by the subsystem or pathway that their identifiers have in BiGG, VMH, KEGG or MetaCyc, so a group may be only a fragment of its pathway.

1. DCMP deaminase (DCMPDA), EC 3.5.4.12
   DCMP + H2O + H+ => DUMP + Ammonium  (cytosol)
   Genes: NP_012014.1

2. ITP:cytidine 5'-phosphotransferase (ITCY), EC 2.7.1.48
   Cytidine + ITP => CMP + H+ + IDP  (cytosol)
   Genes: NP_010303.3

3. Uridine kinase (ITP:Uridine) (URIK3), EC 2.7.1.48
   ITP + Uridine => H+ + IDP + UMP  (cytosol)
   Genes: NP_010303.3